997890.6 (emmamglass/PATHGENN): Glyoxylate and dicarboxylate metabolism
Organism: Bacteroides uniformis CL03T12C37
9 reactions and 14 genes.
The model file names no subsystems; reactions are grouped by the subsystem or pathway that their identifiers have in BiGG, VMH, KEGG or MetaCyc, so a group may be only a fragment of its pathway.
Gene identifiers with a prefix, such as bun:Bun01g_02930, appear to be sequence matches in KEGG and can belong to other species.

1. 1,2-Ethanediol:Nad+ Oxidoreductase (rxn01305_c), EC 1.1.1.77
   1,2-Ethanediol + NAD <=> Glycolaldehyde + NADH + H+  (cytosol)
   Genes: bun:Bun01g_02930

2. (2S)-ethylmalonyl-CoA epimerase (rxn16825_c), EC 5.1.99.1
   Ethylmalonyl-CoA <=> (2R)-ethylmalonyl-CoA  (cytosol)
   Genes: bun:Bun01g_20920

3. Phosphoglycolate Phosphatase, Glyoxysomal (rxn35247_c), EC 3.1.3.18
   2-Phosphoglycolate + H2O => Phosphate + Glycolate  (cytosol)
   Genes: bun:Bun01g_15910 or bzg:C4H11_04190

4. Glycolate dehydrogenase (NAD) (rxn34300_c), EC 1.1.1.26, 1.1.1.29, 1.1.99.14
   Glycolate + NAD <=> Glyoxalate + NADH + H+  (cytosol)
   Genes: bun:Bun01g_24460

5. 2-Keto-4-Hydroxyglutaric Aldolase (rxn18964_c), EC 4.1.3.16, 4.1.3.42
   4-Hydroxy-2-oxoglutarate <=> Pyruvate + Glyoxalate  (cytosol)
   Genes: bun:Bun01g_29660

6. (S)-2-Hydroxy-Acid Oxidase (rxn34231_c), EC 1.1.3.15
   O2 + Glycolate => H2O2 + Glyoxalate  (cytosol)
   Genes: ftc:DA46_2022

7. Formyltetrahydrofolate Hydrolase (rxn32194_c), EC 3.5.1.10
   H2O + 10-Formyltetrahydrofolate <=> Formate + H+ + Tetrahydrofolate  (cytosol)
   Genes: bun:Bun01g_31490

8. Nad+ Oxidoreductase (rxn33328_c), EC 1.17.1.9, 1.2.1.2
   Formate + NAD => NADH + CO2  (cytosol)
   Genes: hdn:Hden_2464 or tos:Theos_1375

9. Aminomethyltransferase (rxn19763_c), EC 1.4.4.2, 1.8.1.4, 2.1.2.10
   Glycine + NAD + Tetrahydrofolate <=> NADH + CO2 + NH3 + 5-10-Methylenetetrahydrofolate  (cytosol)
   Genes: bun:Bun01g_07790 or bun:Bun01g_04950 or bun:Bun01g_23850 or bun:Bun01g_20810

Genes: hdn:Hden_2464, tos:Theos_1375, bun:Bun01g_07790, bun:Bun01g_04950, bun:Bun01g_23850, bun:Bun01g_20810, bun:Bun01g_24460, bun:Bun01g_02930, bun:Bun01g_20920, bun:Bun01g_15910, bzg:C4H11_04190, bun:Bun01g_31490, ftc:DA46_2022, bun:Bun01g_29660